soybean saponin I biosynthesis in an organism or community that the file does not name
Subsystem of metaCycRxns (SysBioChalmers/RAVEN), a genome-scale metabolic model of an organism or community that the file does not name. It holds 8 reactions.

1. rxn04330 (RXN-7570), EC 5.4.99.39
   Squalene 2,3-oxide -> beta-Amyrin

2. RXN-8083
   beta-Amyrin + O2 + Red-NADPH-Hemoprotein-Reductases -> (3beta,22beta)-olean-12-ene-3,22-diol + Flavin + H2O

3. CYP93E1 (RXN-8084), EC 1.14.14.134
   (3beta,22beta)-olean-12-ene-3,22-diol + O2 + Red-NADPH-Hemoprotein-Reductases -> Soyasapogenol B + Flavin + H2O
   Evidence: PMID 16478469

4. soyasapogenol B glucuronosyltransferase (RXN-8086), EC 2.4.1.262
   Soyasapogenol B + UDPglucuronate -> soyasapogenol B-3-O-beta-glucuronide + H+ + UDP
   Evidence: PMID 12172845

5. GmSGT2 (gene name) (RXN-12319), EC 2.4.1.272
   UDP-D-galactopyranose + soyasapogenol B-3-O-beta-glucuronide -> (3beta,4beta,21alpha)-21,23-dihydroxyolean-12-en-3-yl (2-O-beta-D-galactopyranosyl)-beta-D-glucopyranosiduronate + H+ + UDP
   Evidence: PMID 20350545

6. GmSGT3 (gene name) (RXN-12320), EC 2.4.1.273
   (3beta,4beta,21alpha)-21,23-dihydroxyolean-12-en-3-yl (2-O-beta-D-galactopyranosyl)-beta-D-glucopyranosiduronate + UDP-L-rhamnose -> Soyasaponin I + H+ + UDP
   Evidence: PMID 20350545

7. CYP93E1 (RXN-8082), EC 1.14.14.134
   beta-Amyrin + O2 + Red-NADPH-Hemoprotein-Reductases -> (3beta)-olean-12-ene-3,24-diol + Flavin + H2O
   Evidence: PMID 16478469

8. RXN-8085
   (3beta)-olean-12-ene-3,24-diol + O2 + Red-NADPH-Hemoprotein-Reductases -> Soyasapogenol B + Flavin + H2O